Chlorocyclohexane and chlorobenzene degradation in Enterobacter sp. (strain 638)
Subsystem of Path2Models BMID000000141544, a genome-scale metabolic model of Enterobacter sp. (strain 638). It holds 6 reactions and 2 genes.
The model assigns no subsystems; reactions are grouped by the KEGG pathway of their KEGG reaction, so a group may be only a fragment of its pathway. Arrows are two-way because the pipeline did not curate directions.

- H2O + trans-dienelactone <=> H(+) + maleylacetate in the intracellular. 4-carboxymethylenebut-2-en-4-olide lactonohydrolase (EC 3.1.1.45), encoded by Ent638_3409 or Ent638_3963.
- H2O + 4-carboxylatomethylenebut-2-en-4-olide <=> H(+) + maleylacetate in the intracellular. 4-Carboxymethylenebut-2-en-4-olide lactonohydrolase (EC 3.1.1.45), encoded by Ent638_3409 or Ent638_3963.
- H2O + 2,5-dichloro-trans-dienelactone <=> H(+) + 2,5-dichloro-4-oxohex-2-enedioate(2-) in the intracellular. 4-carboxymethylenebut-2-en-4-olide lactonohydrolase (EC 3.1.1.45), encoded by Ent638_3409 or Ent638_3963.
- H2O + cis-2-chloro-4-carboxylatomethylenebut-2-en-1,4-olide <=> H(+) + 2-chloromaleylacetate in the intracellular. R05511 (EC 3.1.1.45), encoded by Ent638_3409 or Ent638_3963.
- H2O + protoanemonin <=> H(+) + cis-Acetylacrylate in the intracellular. Protoanemonin lactonohydrolase (EC 3.1.1.45), encoded by Ent638_3409 or Ent638_3963.
- H2O + 2,3,5-Trichlorodienelactone <=> H(+) + 2,3,5-trichloromaleylacetic acid in the intracellular. 2,3,5-trichlorodienelactone lactonohydrolase (EC 3.1.1.45), encoded by Ent638_3409 or Ent638_3963.